Organism: Bos taurus
Category: Metabolite Pathway / Metabolic
Propagated by homology from SMP0024531

## Summary
A triglyceride (TG, triacylglycerol, TAG, or triacylglyceride) is an ester derived from glycerol and three fatty acids. Triglycerides are the main constituents of body fat in humans and other animals, as well as vegetable fat. They are also present in the blood to enable the bidirectional transference of adipose fat and blood glucose from the liver, and are a major component of human skin oils. (Wikipedia) De novo biosynthesis of triglycerides is also known as the phosphatidic acid pathway, and it is mainly associated with the liver and adipose tissue. All membrane-localized enzymes are coloured dark green in the image. First, dihydroxyacetone phosphate (or glycerone phosphate) from glycolysis is used by the cytosolic enzyme glycerol-3-phosphate dehydrogenase [NAD(+)] to synthesize sn-glycerol 3-phosphate. Second, the mitochondrial outer membrane enzyme glycerol-3-phosphate acyltransferase esterifies an acyl-group to the sn-1 position of sn-glycerol 3-phosphate to form 1-acyl-sn-glycerol 3-phosphate (lysophosphatidic acid or LPA). The next three steps are localized to the endoplasmic reticulum membrane. The enzyme 1-acyl-sn-glycerol-3-phosphate acyltransferase converts LPA into phosphatidic acid (1,2-diacyl-sn-glycerol 3-phosphate) by esterifying an acyl-group to the sn-2 position of the glycerol backbone. Next, magnesium-dependent phosphatidate phosphatase catalyzes the conversion of phosphatidic acid into diacylglycerol. Last, the enzyme diacylglycerol O-acyltransferase synthesizes triacylglycerol from diacylglycerol and a fatty acyl-CoA.

## Reactions among these elements
1. Dihydroxyacetone phosphate + NADH => Glycerol 3-phosphate + NAD; enzyme: Glycerol-3-phosphate dehydrogenase [NAD(+)], cytoplasmic (GPD1)
2. γ-Linolenoyl-CoA + Glycerol 3-phosphate => Coenzyme A + LysoPA(18:3(6Z,9Z,12Z)/0:0); enzyme: Glycerol-3-phosphate acyltransferase (GNPAT)
3. LysoPA(18:3(6Z,9Z,12Z)/0:0) + cis-Vaccenoyl-CoA => Coenzyme A + PA(18:3(6Z,9Z,12Z)/18:1(11Z)); enzyme: 1-Acyl-sn-glycerol-3-phosphate acyltransferase
4. PA(18:3(6Z,9Z,12Z)/18:1(11Z)) + Water => DG(18:3(6Z,9Z,12Z)/18:1(11Z)/0:0) + Phosphate; enzyme: Phosphatidate phosphatase
5. DG(18:3(6Z,9Z,12Z)/18:1(11Z)/0:0) + Eicosapentaenoyl-CoA => TG(18:3(6Z,9Z,12Z)/18:1(11Z)/20:5(5Z,8Z,11Z,14Z,17Z)) + Coenzyme A; enzyme: Diacylglycerol O-acyltransferase

## Proteins
Glycerol-3-phosphate dehydrogenase [NAD(+)], cytoplasmic (GPD1, Q5EA88)

## Metabolites
cis-Vaccenoyl-CoA; Coenzyme A; DG(18:3(6Z,9Z,12Z)/18:1(11Z)/0:0); Dihydroxyacetone phosphate; Eicosapentaenoyl-CoA; Glycerol 3-phosphate; Hydrogen Ion; LysoPA(18:3(6Z,9Z,12Z)/0:0); NAD; NADH; PA(18:3(6Z,9Z,12Z)/18:1(11Z)); Phosphate; TG(18:3(6Z,9Z,12Z)/18:1(11Z)/20:5(5Z,8Z,11Z,14Z,17Z)); Water; γ-Linolenoyl-CoA

## References
PMID 16305752, PMID 16276094, PMID 11860120, PMID 19393038, PMID 11827942, PMID 12077321

Pathway: De Novo Triacylglycerol Biosynthesis TG(18:3(6Z,9Z,12Z)/18:1(11Z)/20:5(5Z,8Z,11Z,14Z,17Z)) (SMP0156918)